Flavonoid, isoflavonoid, and polyphenol metabolism in Escherichia coli B093
Subsystem of AGORA2 Escherichia coli B093, a genome-scale metabolic model of Escherichia coli B093, version 2.01. It holds 23 reactions and 21 genes.

reaction | equation | compartment | EC | gene rule | PMID
AMZMT: S-Adenosyl-L-methionine:zymosterol C-methyltransferase | S-Adenosyl-L-methionine + zymosterol <=> S-Adenosyl-L-homocysteine + Fecosterol + H+ | cytosol | - | WP_000816232.1 or ESNG_RS19435 | -
CARTNLMT: S-Adenosyl-L-methionine: Cycloartenol Methyltransferase | S-Adenosyl-L-methionine + Cycloartenol <=> 24-Methylenecycloartanol + S-Adenosyl-L-homocysteine + H+ | cytosol | - | ESNG_RS19435 or WP_000816232.1 | -
CCLYSMT: S-Adenosyl-L-methionine:cytochrome-c-L-lysine N6-methyltransferase | Protein N6,N6-dimethyl-L-lysine + S-Adenosyl-L-methionine <=> Protein N6,N6,N6-trimethyl-L-lysine + S-Adenosyl-L-homocysteine | cytosol | - | ESNG_RS12150 | -
CLYSMT: S-Adenosyl-L-methionine:calmodulin-L-lysine N6-methyltransferase | S-Adenosyl-L-methionine + Calmodulin L-lysine <=> S-Adenosyl-L-homocysteine + Calmodulin N6-methyl-L-lysine + H+ | cytosol | - | ESNG_RS12150 | -
MDHHTMT: S-adenosyl-L-methionine:16-methoxy-2,3-dihydro-3-hydroxytabersonine N-methyltransferase | 16-Methoxy-2,3-dihydro-3-hydroxytabersonine + S-Adenosyl-L-methionine <=> S-Adenosyl-L-homocysteine + Deacetoxyvindoline + H+ | cytosol | - | ESNG_RS09310 or WP_000805461.1 | -
SMTHFMT: S-Adenosyl-L-methionine:5,7,4-trihydroxyflavone 4-O-methyltransferase | S-Adenosyl-L-methionine + Apigenin <=> Acacetin + S-Adenosyl-L-homocysteine + H+ | cytosol | - | ESNG_RS15395 or WP_000098896.1 | -
HCCOAHCLT: hydroxycinnamoyl-CoA:anthocyanidin 3,5-diglucoside 5-O-glucoside-6-O-hydroxycinnamoyltransferase | Caffeoyl-CoA + Pelargonidin 3,5-di-beta-D-glucoside <=> CoA + H+ + Pelargonidin 3-glucoside 5-caffeoylglucoside | cytosol | - | ESNG_RS05350 | -
HCCOAHCMLT: hydroxycinnamoyl-CoA:anthocyanidin 3,5-diglucoside 5-O-glucoside-6-O-hydroxycinnamoyltransferase | Caffeoyl-CoA + Delphinidin 3,5-diglucoside <=> CoA + Delphinidin 3-glucoside 5-caffoyl-glucoside + H+ | cytosol | - | ESNG_RS05350 | -
HCCOAHCT: hydroxycinnamoyl-CoA:anthocyanidin 3,5-diglucoside 5-O-glucoside-6-O-hydroxycinnamoyltransferase | 4-coumaroyl-CoA(4-) + Pelargonidin 3,5-di-beta-D-glucoside <=> Pelargonidin 3-O-beta-D-glucoside 5-O-(6-coumaroyl-beta-D-glucoside) + CoA | cytosol | - | ESNG_RS05350 | -
HCLCOAHCT: hydroxycinnamoyl-CoA:anthocyanidin 3,5-diglucoside 5-O-glucoside-6-O-hydroxycinnamoyltransferase | 4-coumaroyl-CoA(4-) + Delphinidin 3,5-diglucoside <=> Delphinidin 3-O-beta-D-glucoside 5-O-(6-coumaroyl-beta-D-glucoside) + CoA | cytosol | - | ESNG_RS05350 | -
HCMLCOAHCLT: hydroxycinnamoyl-CoA:anthocyanidin 3,5-diglucoside 5-O-glucoside-6-O-hydroxycinnamoyltransferase | Caffeoyl-CoA + Cyanin <=> Cyanidin 3-glucoside 5-caffeoylglucoside + CoA + H+ | cytosol | - | ESNG_RS05350 | -
HCMLCOAHCT: hydroxycinnamoyl-CoA:anthocyanidin 3,5-diglucoside 5-O-glucoside-6-O-hydroxycinnamoyltransferase | 4-coumaroyl-CoA(4-) + Cyanin <=> Cyanidin 3-O-beta-D-glucoside 5-O-(6-coumaroyl-beta-D-glucoside) + CoA | cytosol | - | ESNG_RS05350 | -
KVTNHHL: Kievitone-hydrate hydro-lyase | Kievitone hydrate <=> H2O + Kievitone | cytosol | - | ESNG_RS08355 | -
MBFRLAAH: 4-Methylumbelliferyl-acetate acylhydrolase | 4-Methylumbelliferyl acetate + H2O <=> Acetate + H+ + Hymecromone | cytosol | - | WP_000801816.1 or ESNG_RS08035 | -
MCOAMT: Malonyl-CoA:anthranilate N-malonyltransferase | anthranilate + Malonyl-CoA <=> CoA + N-Malonylanthranilate | cytosol | - | ESNG_RS09160 or WP_001186656.1 | -
MNDLTOR: (R)-mandelate:NAD+ 2-oxidoreductase | NAD+ + (R)-Mandelate <=> Benzoylformate + H+ + NADH | cytosol | - | WP_000799946.1 or ESNG_RS13425 or WP_001289165.1 | -
QRCTNOR: quercetin:oxygen 2,3-oxidoreductase (decyclizing) | O2 + Quercetin <=> 2-Protocatechoylphloroglucinolcarboxylate + carbon monoxide | cytosol | - | WP_000639811.1 | -
RCTRNLOR: (R)-(+)-Citronellal:NAD+ Oxidoreductase | H2O + NAD+ + (R)-(+)-Citronellal <=> Citronellate + 2 H+ + NADH | cytosol | - | WP_001289165.1 or ESNG_RS13425 or WP_000799946.1 | -
SCTRNLOR: (S)-(-)-Citronellal:NAD+ Oxidoreductase | H2O + NAD+ + (S)-3,7-Dimethyloct-6-enal <=> Citronellate + 2 H+ + NADH | cytosol | - | WP_001289165.1 or ESNG_RS13425 or WP_000799946.1 | -
TMCOR: thiomorpholine-3-carboxylate:NADP+ 5,6-oxidoreductase | NADP+ + Thiomorpholine 3-carboxylate <=> 3,4-Dehydrothiomorpholine-3-carboxylate + H+ + NADPH | cytosol | - | WP_001028079.1 or ESNG_RS16560 | -
TMRPNCOR: thiomorpholine-3-carboxylate:NAD+ 5,6-oxidoreductase | NAD+ + Thiomorpholine 3-carboxylate <=> 3,4-Dehydrothiomorpholine-3-carboxylate + H+ + NADH | cytosol | - | WP_001028079.1 or ESNG_RS16560 | -
VXNTHNNI: violaxanthin-neoxanthin isomerase (epoxide-opening) | Violaxanthin <=> Neoxanthin | cytosol | - | ESNG_RS20675 or ESNG_RS18485 | -
VXTHNNXI: violaxanthin-neoxanthin isomerase (epoxide-opening) | 9-cis-Neoxanthin <=> 9-cis-Violaxanthin | cytosol | - | ESNG_RS18485 or ESNG_RS20675 | -